Isoquinoline alkaloid biosynthesis in Rhodopseudomonas palustris (strain HaA2)
Subsystem of Path2Models BMID000000140703, a genome-scale metabolic model of Rhodopseudomonas palustris (strain HaA2). It holds 5 reactions and 7 genes.
The model assigns no subsystems; reactions are grouped by the KEGG pathway of their KEGG reaction, so a group may be only a fragment of its pathway. Arrows are two-way because the pipeline did not curate directions.

reaction | equation | compartment | EC | gene rule | PMID
L-tyrosine:2-oxoglutarate aminotransferase | 2-oxoglutarate + L-tyrosine zwitterion <=> 3-(4-hydroxyphenyl)pyruvate + L-glutamate | intracellular | 2.6.1.1, 2.6.1.5, 2.6.1.57, 2.6.1.9 | RPB_1297 or RPB_4254 | -
L-Tyrosine:oxygen oxidoreductase (deaminating) | H(+) + H2O + dioxygen + L-tyrosine zwitterion <=> H(+) + NH4(+) + 3-(4-hydroxyphenyl)pyruvate + hydrogen peroxide | intracellular | 1.4.3.2 | RPB_1297 or RPB_4254 | -
4-(2-Aminoethyl)-1,2-benzenediol:oxygen oxidoreductase(deaminating)(flavin-containing) | H2O + dopamine + dioxygen <=> 3,4-dihydroxyphenylacetaldehyde + NH4(+) + hydrogen peroxide | intracellular | 1.4.3.21, 1.4.3.4, 1.4.3.6, 1.4.9.2 | RPB_0104 or RPB_1133 or MetaCyc_GHF1_1151_MONOMER | -
Monophenol,L-dopa:oxygen oxidoreductase | H2O + dopamine + NAD(+) <=> H(+) + NADH(2-) + dioxygen + tyramine | intracellular | 1.14.13.-, 1.14.18.1 | RPB_2167 | -
1,2-Benzenediol:oxygen oxidoreductase | dioxygen + 2 L-tyrosine zwitterion <=> 2 L-dopa zwitterion | intracellular | 1.10.3.1, 1.14.18.1 | RPB_2167 or MetaCyc_GHF1_2192_MONOMER | -

Genes: RPB_0104, RPB_1133, MetaCyc_GHF1_1151_MONOMER, RPB_1297, RPB_4254, RPB_2167, MetaCyc_GHF1_2192_MONOMER